One subsystem of Path2Models BMID000000142317, a genome-scale metabolic model of Corynebacterium urealyticum DSM 7111: 1 reaction and 1 gene.
The model assigns no subsystems; reactions are grouped by the KEGG pathway of their KEGG reaction, so a group may be only a fragment of its pathway. Arrows are two-way because the pipeline did not curate directions.

- H(+) + CoA + N-acetyl demethylphosphinothricin <=> acetyl-CoA(4-) + demethyl-phosphinothricin in the intracellular. acetyl-CoA:demethylphosphinothricin N-acetyltransferase (EC 2.3.1.-), encoded by CU7111_0601. KEGG R08871.

Subsystem: Phosphonate and phosphinate metabolism